One subsystem of CH (cumbof/muODE), a genome-scale metabolic model of an organism or community that the file does not name: 3 reactions and 3 genes.

1. 1-Deoxy-D-xylulose-5-phosphate pyruvate-lyase (carboxylating), EC 2.2.1.7
   H+ + Pyruvate + Glyceraldehyde3-phosphate => CO2 + 1-deoxy-D-xylulose5-phosphate  (cytosol)
   Genes: CP036523_1_831

2. RXN-9787, EC 2.8.1.7
   L-Cysteine + a [ThiI sulfur-carrier protein]-L-cysteine => L-Alanine + a ThiI persulfide  (cytosol)
   Genes: CP036523_1_1409 or CP036523_1_1948

3. RXN-9788, EC 2.8.1.7
   2 Reducedferredoxin + a ThiI persulfide + Adenylated-ThiS-Proteins => AMP + 2 Oxidizedferredoxin + a [ThiI sulfur-carrier protein]-L-cysteine + C-terminal Gly-NH-CH(2)-C(O)SH residue  (cytosol)
   Genes: CP036523_1_1409 or CP036523_1_1948

Subsystem: THIAZOLE-SYN-GS1